A KEGG organism pathway
Organism: Pontibacillus sp. ALD_SL1 (Prokaryotes > Bacteria > Bacilli > Pontibacillus)
Projected from a reference pathway through KEGG orthologs, so not all of it need apply to this organism.
Only part of this genome's gene assignments is listed here.

[Reaction sequence 1 (genes listed for only part of it)]
1. Acetyl-CoA => Pyruvate. Reaction R01196 or R10866.
2. Pyruvate => Phosphoenolpyruvate. Reaction R00199 or R00206.
3. Phosphoenolpyruvate => Oxaloacetate. Reaction R00345.
* Alternative to steps 2-3: Pyruvate => Oxaloacetate. ATP + Pyruvate + HCO3- <=> ADP + Orthophosphate + Oxaloacetate (R00344, EC 6.4.1.1). Catalysed by pyruvate carboxylase: pyc (IMZ31_07830).
4. Oxaloacetate => (S)-Malate. (S)-Malate + NAD+ <=> Oxaloacetate + NADH + H+ (R00342, EC 1.1.1.37). Catalysed by malate dehydrogenase: mdh (IMZ31_14110).
5. (S)-Malate <=> Fumarate. (S)-Malate <=> Fumarate + H2O (R01082, EC 4.2.1.2). Catalysed by fumarate hydratase, class II: fumC (IMZ31_03725).
6. Fumarate <=> Succinate. Quinone + Succinate <=> Hydroquinone + Fumarate (R02164, EC 1.3.5.1). Catalysed by succinate dehydrogenase flavoprotein subunit: sdhA (IMZ31_13825); succinate dehydrogenase iron-sulfur subunit: sdhB (IMZ31_13820).
7. Succinate => Succinyl-CoA. ATP + Succinate + CoA <=> ADP + Orthophosphate + Succinyl-CoA (R00405, EC 6.2.1.5). Catalysed by succinyl-CoA synthetase alpha subunit: sucD (IMZ31_08460); succinyl-CoA synthetase beta subunit: sucC (IMZ31_08455).
8. Succinyl-CoA => 2-Oxoglutarate. Reaction R01197.
9. 2-Oxoglutarate => Isocitrate. Isocitrate + NADP+ <=> 2-Oxoglutarate + CO2 + NADPH + H+ (R00267, EC 1.1.1.42). Catalysed by isocitrate dehydrogenase: icd (IMZ31_14115).
10. Isocitrate => cis-Aconitate. Isocitrate <=> cis-Aconitate + H2O (R01900, EC 4.2.1.3). Catalysed by aconitate hydratase A / 2-methylisocitrate dehydratase: acnA (IMZ31_09085).
11. cis-Aconitate => Citrate. Citrate <=> cis-Aconitate + H2O (R01325, EC 4.2.1.3). Catalysed by aconitate hydratase A / 2-methylisocitrate dehydratase: acnA.
12. Citrate => (3S)-Citryl-CoA. Reaction R01322.
13. (3S)-Citryl-CoA => Oxaloacetate + Acetyl-CoA. Reaction R00354.

[Further reactions]
* (R)-Methylmalonyl-CoA <=> Succinyl-CoA (R00833, EC 5.4.99.2). Catalysed by methylmalonyl-CoA mutase, N-terminal domain: IMZ31_10885; methylmalonyl-CoA mutase, C-terminal domain: mce (IMZ31_10880).
* Acetoacetyl-CoA => Acetyl-CoA. 2 Acetyl-CoA <=> CoA + Acetoacetyl-CoA (R00238, EC 2.3.1.9). Catalysed by acetyl-CoA C-acetyltransferase: IMZ31_17710.
* Formate + Tetrahydrofolate => 10-Formyltetrahydrofolate. Tetrahydrofolate + Formate + ATP <=> ADP + Orthophosphate + 10-Formyltetrahydrofolate (R00943, EC 6.3.4.3). Catalysed by formate--tetrahydrofolate ligase: IMZ31_09770.
* 10-Formyltetrahydrofolate => 5,10-Methenyltetrahydrofolate. 5,10-Methenyltetrahydrofolate + H2O <=> 10-Formyltetrahydrofolate + H+ (R01655, EC 3.5.4.9). Catalysed by methylenetetrahydrofolate dehydrogenase (NADP+) / methenyltetrahydrofolate cyclohydrolase: folD (IMZ31_12485).
* 5,10-Methenyltetrahydrofolate => 5,10-Methylenetetrahydrofolate. 5,10-Methylenetetrahydrofolate + NADP+ <=> 5,10-Methenyltetrahydrofolate + NADPH (R01220, EC 1.5.1.5). Catalysed by methylenetetrahydrofolate dehydrogenase (NADP+) / methenyltetrahydrofolate cyclohydrolase: folD.
* Acetyl-CoA <=> Acetyl phosphate. Acetyl-CoA + Orthophosphate <=> CoA + Acetyl phosphate (R00230, EC 2.3.1.8). Catalysed by phosphate acetyltransferase: pta (IMZ31_17785).

The pathway described above: Carbon fixation pathways in prokaryotes - Pontibacillus sp. ALD_SL1
KEGG pathway pona00720
Class: Metabolism > Energy metabolism

[Modules complete in this genome]
* Phosphate acetyltransferase-acetate kinase pathway, acetyl-CoA => acetate (M00579)
